One subsystem of GCA_025147325.1 (dienerlab/2026_strain_course), a genome-scale metabolic model of an organism or community that the file does not name: 8 reactions and 8 genes.

1. hydrogen-carbonate:L-glutamine amido-ligase (ADP-forming, carbamate-phosphorylating), EC 6.3.5.5
   H2O + 2 ATP + L-Glutamine + H2CO3 → 2 H+ + 2 ADP + Phosphate + L-Glutamate + Carbamoylphosphate  (cytosol)
   Genes: (CP102262_1_1125 or CP102262_1_2191) and CP102262_1_2190

2. Acetyl-CoA:L-glutamate N-acetyltransferase, EC 2.3.1.1
   L-Glutamate + Acetyl-CoA → H+ + CoA + N-Acetyl-L-glutamate  (cytosol)
   Genes: CP102262_1_983

3. ATP:N-acetyl-L-glutamate 5-phosphotransferase, EC 2.7.2.8
   ATP + N-Acetyl-L-glutamate ⇌ ADP + n-acetylglutamyl-phosphate  (cytosol)
   Genes: CP102262_1_795

4. N-acetyl-L-glutamate-5-semialdehyde:NADP+ 5-oxidoreductase (phosphrylating), EC 1.2.1.38
   Phosphate + NADP + 2-Acetamido-5-oxopentanoate ⇌ H+ + NADPH + n-acetylglutamyl-phosphate  (cytosol)
   Genes: CP102262_1_991

5. N2-Acetyl-L-ornithine:2-oxoglutarate aminotransferase, EC 2.6.1.11
   2-Oxoglutarate + N-Acetylornithine ⇌ L-Glutamate + 2-Acetamido-5-oxopentanoate  (cytosol)
   Genes: CP102262_1_990

6. L-Citrulline:L-aspartate ligase (AMP-forming), EC 6.3.4.5
   ATP + L-Aspartate + Citrulline → 2 H+ + AMP + PPi + L-Argininosuccinate  (cytosol)
   Genes: CP102262_1_992

7. 2-(Nomega-L-arginino)succinate arginine-lyase (fumarate-forming), EC 4.3.2.1
   L-Argininosuccinate ⇌ Fumarate + L-Arginine  (cytosol)
   Genes: CP102262_1_983

8. rxn07456, EC 6.3.5.5
   2 ATP + H2CO3 + NH3 → 2 H+ + 2 ADP + Phosphate + Carbamoylphosphate  (cytosol)
   Genes: (CP102262_1_1125 or CP102262_1_2191) and CP102262_1_2190

Subsystem: L-arginine biosynthesis I (via L-ornithine)